One subsystem of iEC55989_1330 (pascalaldo/bigg_models_data), a genome-scale metabolic model of an organism or community that the file does not name: 117 reactions and 78 genes.
The model file names no subsystems; reactions are grouped by the subsystem or pathway that their identifiers have in BiGG, VMH, KEGG or MetaCyc, so a group may be only a fragment of its pathway.

1. silver transport out via proton antiport
   silver [cytosol] + H+ [extracellular space] → silver [extracellular space] + H+ [cytosol]
   Genes: EC55989_0563 and EC55989_0564 and EC55989_0565 and EC55989_0566

2. aerobactin reductase
   2 Aerobactin + FADH2 → 2 aerobactin minus Fe3 + FAD + 2 Fe2+ + 2 H+  (cytosol)

3. aerobactin secretion (to periplasm)
   aerobactin minus Fe3 [cytosol] + H+ [periplasm] → aerobactin minus Fe3 [periplasm] + H+ [cytosol]

4. iron (Fe+2) transport out via proton antiport (periplasm)
   Fe2+ [cytosol] + H+ [periplasm] → Fe2+ [periplasm] + H+ [cytosol]
   Genes: EC55989_4393

5. iron (II) transport via ABC system (periplasm)
   ATP [cytosol] + Fe2+ [periplasm] + H2O [cytosol] → ADP [cytosol] + Fe2+ [cytosol] + H+ [cytosol] + Phosphate [cytosol]
   Genes: EC55989_3817

6. iron (II) transport in via proton symport (periplasm)
   Fe2+ [periplasm] + H+ [periplasm] → Fe2+ [cytosol] + H+ [cytosol]
   Genes: EC55989_2687

7. iron (+2) transport in via permease (no H+)
   Fe2+ [periplasm] → Fe2+ [cytosol]
   Genes: EC55989_3455

8. ferroxidase, EC 1.16.3.1
   4 Fe2+ + 4 H+ + O2 → 4 Fe3+ + 2 H2O  (periplasm)
   Genes: EC55989_0116

9. iron (III) transport via ABC system (periplasm to cytoplasm), EC 3.6.3.30
   ATP [cytosol] + Fe3+ [periplasm] + H2O [cytosol] → ADP [cytosol] + Fe3+ [cytosol] + H+ [cytosol] + Phosphate [cytosol]

10. aerobactin reductase
   2 Aerobactin + Reduced FMN → 2 aerobactin minus Fe3 + 2 Fe2+ + FMN + 2 H+  (cytosol)

11. aerobactin reductase
   2 Aerobactin + Reduced riboflavin → 2 aerobactin minus Fe3 + 2 Fe2+ + 2 H+ + Riboflavin  (cytosol)

12. aerobactin Fe-loading reaction (spontaneous)
   aerobactin minus Fe3 + Fe3+ → Aerobactin  (extracellular space)
   Genes: none (spontaneous)

13. calcium (Ca+2) transport out via proton antiport (periplasm)
   Calcium [cytosol] + H+ [periplasm] → Calcium [periplasm] + H+ [cytosol]
   Genes: EC55989_1314

14. calcium / sodium antiporter (1:1)
   Calcium [cytosol] + Sodium [periplasm] ⇌ Calcium [periplasm] + Sodium [cytosol]
   Genes: EC55989_3614

15. chloride transport out via proton antiport (2:1) (periplasm)
   2 Chloride [periplasm] + H+ [cytosol] → 2 Chloride [cytosol] + H+ [periplasm]
   Genes: EC55989_0149 or EC55989_1757

16. coprogen(Fe(III)) reductase
   2 coprogen + FADH2 → 2 coprogen unloaded (no Fe(III)) + FAD + 2 Fe2+ + 2 H+  (cytosol)

17. coprogen unloaded secretion
   coprogen unloaded (no Fe(III)) [cytosol] + H+ [periplasm] → coprogen unloaded (no Fe(III)) [periplasm] + H+ [cytosol]

18. coprogen unloaded secretion (extracellular)
   coprogen unloaded (no Fe(III)) [periplasm] + H+ [periplasm] → coprogen unloaded (no Fe(III)) [extracellular space] + H+ [cytosol]

19. coprogen Fe-loading reaction (spontaneaous)
   coprogen unloaded (no Fe(III)) + Fe3+ → coprogen  (extracellular space)
   Genes: none (spontaneous)

20. coprogen(Fe(III)) reductase
   2 coprogen + Reduced FMN → 2 coprogen unloaded (no Fe(III)) + 2 Fe2+ + FMN + 2 H+  (cytosol)

21. coprogen(Fe(III)) reductase
   2 coprogen + Reduced riboflavin → 2 coprogen unloaded (no Fe(III)) + 2 Fe2+ + 2 H+ + Riboflavin  (cytosol)

22. Copper (Cu +1) ABC transporter (periplasm), EC 3.6.3.54
   ATP [cytosol] + Cu+ [cytosol] + H2O [cytosol] → ADP [cytosol] + Cu+ [periplasm] + H+ [cytosol] + Phosphate [cytosol]
   Genes: EC55989_0497

23. Cuprous Oxidase (Cu+1), EC 1.16.3
   4 Cu+ + 4 H+ + O2 → 4 Cu2+ + 2 H2O  (periplasm)
   Genes: EC55989_0116

24. copper transport in via permease (no H+)
   Cu2+ [periplasm] → Cu2+ [cytosol]
   Genes: EC55989_3455

25. Copper (Cu+2) ABC transporter (periplasm), EC 3.6.3, 3.6.3.4
   ATP [cytosol] + Cu2+ [cytosol] + H2O [cytosol] → ADP [cytosol] + Cu2+ [periplasm] + H+ [cytosol] + Phosphate [cytosol]
   Genes: EC55989_3877

26. Cyanide sulfurtransferase (periplasmic), EC 2.8.1.1
   Hydrogen cyanide + Thiosulfate → H+ + Sulfite + Thiocyanate  (periplasm)
   Genes: EC55989_1471

27. FMNH2-dependent monooxygenase, EC 1.14.14.5
   Reduced FMN + Isethionic acid + O2 → FMN + Glycolaldehyde + H2O + H+ + Sulfite  (cytosol)
   Genes: EC55989_0984

28. FMNH2-dependent monooxygenase (methanesulfonate), EC 1.14.14.34, 1.14.14.5, 1.14.14.
   Reduced FMN + methanesulfonate + O2 → Formaldehyde + FMN + H2O + H+ + Sulfite  (cytosol)
   Genes: EC55989_0984

29. FMNH2-dependent monooxygenase (ethanesulfonate)
   ethanesulfonate + Reduced FMN + O2 → Acetaldehyde + FMN + H2O + H+ + Sulfite  (cytosol)
   Genes: EC55989_0984

30. FMNH2-dependent monooxygenase (butanesulfonate), EC 1.14.14.5
   butanesulfonate + Reduced FMN + O2 → Butanal + FMN + H2O + H+ + Sulfite  (cytosol)
   Genes: EC55989_0984

31. FMNH2-dependent monooxygenase (sulfoacetate)
   Reduced FMN + O2 + sulfoacetate → FMN + Glyoxylate + H2O + H+ + Sulfite  (cytosol)
   Genes: EC55989_0984

32. iron transport from ferric-dicitrate via ABC system (periplasm)
   ATP [cytosol] + Fe(III)dicitrate [periplasm] + H2O [cytosol] → ADP [cytosol] + 2 Citrate [cytosol] + Fe3+ [cytosol] + H+ [cytosol] + Phosphate [cytosol]
   Genes: EC55989_4963 and EC55989_4962 and EC55989_4961 and EC55989_4959

33. ferric 2,3-dihydroxybenzoylserine transport via ABC system (periplasm)
   ATP [cytosol] + ferric 2,3-dihydroxybenzoylserine [periplasm] + H2O [cytosol] → ADP [cytosol] + ferric 2,3-dihydroxybenzoylserine [cytosol] + H+ [cytosol] + Phosphate [cytosol]
   Genes: EC55989_0584 and EC55989_0580 and EC55989_0582 and EC55989_0581

34. release of Fe(III) from ferric 2,3-dihydroxybenzoylserine
   ferric 2,3-dihydroxybenzoylserine → 2,3-dihydroxybenzoylserine + Fe3+  (cytosol)

35. ferric-dicitrate transport via ABC system (periplasm)
   ATP [cytosol] + Fe(III)hydroxamate [periplasm] + H2O [cytosol] → ADP [cytosol] + Fe(III)hydroxamate [cytosol] + H+ [cytosol] + Phosphate [cytosol]
   Genes: EC55989_0147 and EC55989_0145 and EC55989_0146

36. Fe(III)hydroxamate reductase
   FADH2 + 2 Fe(III)hydroxamate → FAD + 2 Fe2+ + 2 Fe(III)hydoxamate, unloaded + 2 H+  (cytosol)

37. Fe(III)hydroxamate unloaded secretion
   Fe(III)hydoxamate, unloaded [cytosol] + H+ [periplasm] → Fe(III)hydoxamate, unloaded [periplasm] + H+ [cytosol]

38. Fe(III)hydroxamate unloaded secretion (extracellular)
   Fe(III)hydoxamate, unloaded [periplasm] + H+ [periplasm] → Fe(III)hydoxamate, unloaded [extracellular space] + H+ [cytosol]

39. Fe(III) hydroxamate Fe-loading reaction (spontaneaous)
   Fe3+ + Fe(III)hydoxamate, unloaded → Fe(III)hydroxamate  (extracellular space)
   Genes: none (spontaneous)

40. Fe(III)hydroxamate reductase
   2 Fe(III)hydroxamate + Reduced FMN → 2 Fe2+ + 2 Fe(III)hydoxamate, unloaded + FMN + 2 H+  (cytosol)

41. Fe(III)hydroxamate reductase
   2 Fe(III)hydroxamate + Reduced riboflavin → 2 Fe2+ + 2 Fe(III)hydoxamate, unloaded + 2 H+ + Riboflavin  (cytosol)

42. ferrichrome transport via ABC system (periplasm), EC 3.6.3.34
   ATP [cytosol] + Ferrichrome [periplasm] + H2O [cytosol] → ADP [cytosol] + Ferrichrome [cytosol] + H+ [cytosol] + Phosphate [cytosol]
   Genes: EC55989_0147 and EC55989_0145 and EC55989_0146

43. Ferrichrome reductase
   FADH2 + 2 Ferrichrome → FAD + 2 Fe2+ + 2 Ferrichrome minus Fe(III) + 2 H+  (cytosol)

44. ferrichrome (minus Fe) secretion (to periplasm)
   Ferrichrome minus Fe(III) [cytosol] + H+ [periplasm] → Ferrichrome minus Fe(III) [periplasm] + H+ [cytosol]

45. ferrichrome (minus Fe) secretion (to extracellular)
   Ferrichrome minus Fe(III) [periplasm] + H+ [periplasm] → Ferrichrome minus Fe(III) [extracellular space] + H+ [cytosol]

46. ferrichrome Fe(III)-loading reaction (spontaneous)
   Fe3+ + Ferrichrome minus Fe(III) → Ferrichrome  (extracellular space)
   Genes: none (spontaneous)

47. Ferrichrome reductase
   2 Ferrichrome + Reduced FMN → 2 Fe2+ + 2 Ferrichrome minus Fe(III) + FMN + 2 H+  (cytosol)

48. Ferrichrome reductase
   2 Ferrichrome + Reduced riboflavin → 2 Fe2+ + 2 Ferrichrome minus Fe(III) + 2 H+ + Riboflavin  (cytosol)

49. Fe-enterobactin transport via ABC system (periplasm), EC 3.6.3.34
   ATP [cytosol] + Fe-enterobactin [periplasm] + H2O [cytosol] → ADP [cytosol] + Fe-enterobactin [cytosol] + H+ [cytosol] + Phosphate [cytosol]
   Genes: EC55989_0584 and EC55989_0580 and EC55989_0582 and EC55989_0581

50. Enterochelin Esterase (Fe containing)
   Fe-enterobactin + 3 H2O → 3 2,3-dihydroxybenzoylserine + Fe3+ + 3 H+  (cytosol)
   Genes: EC55989_0576

51. Fe-enterobactin reduction (Fe(III)-unloading)
   FADH2 + 2 Fe-enterobactin → 2 Enterochelin + FAD + 2 Fe2+ + 2 H+  (cytosol)

52. Enterochelin Esterase, EC 3.1.1
   Enterochelin + 3 H2O → 3 2,3-dihydroxybenzoylserine + 3 H+  (cytosol)
   Genes: EC55989_0576

53. enterobactin hydrolase
   Enterochelin + H2O → 2-3-dihydroxybenzoylserine trimer  (cytosol)
   Genes: EC55989_0576

54. Fe-enterobactin reduction (Fe(III)-unloading)
   2 Fe-enterobactin + Reduced FMN → 2 Enterochelin + 2 Fe2+ + FMN + 2 H+  (cytosol)

55. Fe-enterobactin reduction (Fe(III)-unloading)
   2 Fe-enterobactin + Reduced riboflavin → 2 Enterochelin + 2 Fe2+ + 2 H+ + Riboflavin  (cytosol)

56. enterochelin transport (secretion periplasm)
   Enterochelin [periplasm] + H+ [periplasm] → Enterochelin [extracellular space] + H+ [cytosol]
   Genes: EC55989_3451

57. enterobactin Fe(III) binding (spontaneous)
   Enterochelin + Fe3+ → Fe-enterobactin  (extracellular space)
   Genes: none (spontaneous)

58. ferroxamine transport via ABC system (periplasm)
   ATP [cytosol] + ferroxamine [periplasm] + H2O [cytosol] → ADP [cytosol] + ferroxamine [cytosol] + H+ [cytosol] + Phosphate [cytosol]
   Genes: EC55989_0147 and EC55989_0145 and EC55989_0146

59. ferroxamine reductase
   FADH2 + 2 ferroxamine → FAD + 2 Fe2+ + 2 ferroxamine minus Fe(3) + 2 H+  (cytosol)
   Genes: EC55989_5029

60. ferroxamine (minus Fe3) secretion (to periplasm)
   ferroxamine minus Fe(3) [cytosol] + H+ [periplasm] → ferroxamine minus Fe(3) [periplasm] + H+ [cytosol]

61. ferroxamine (minus Fe3) secretion (to extracellular)
   ferroxamine minus Fe(3) [periplasm] + H+ [periplasm] → ferroxamine minus Fe(3) [extracellular space] + H+ [cytosol]

62. ferroxamine Fe3-loading reaction (spontaneous)
   Fe3+ + ferroxamine minus Fe(3) → ferroxamine  (extracellular space)
   Genes: none (spontaneous)

63. ferroxamine reductase
   2 ferroxamine + Reduced FMN → 2 Fe2+ + 2 ferroxamine minus Fe(3) + FMN + 2 H+  (cytosol)
   Genes: EC55989_5029

64. ferroxamine reductase
   2 ferroxamine + Reduced riboflavin → 2 Fe2+ + 2 ferroxamine minus Fe(3) + 2 H+ + Riboflavin  (cytosol)
   Genes: EC55989_5029

65. Hydrogen sulfide oxidation
   Hydrogen sulfide + 2 O2 → 2 H+ + Sulfate  (cytosol)

66. Mercury (Hg+2) ABC transporter (periplasm)
   ATP [cytosol] + H2O [cytosol] + Hg2+ [cytosol] → ADP [cytosol] + H+ [cytosol] + Hg2+ [periplasm] + Phosphate [cytosol]
   Genes: EC55989_3877

67. mercury (Hg+2) transport out via proton antiport (periplasm)
   H+ [periplasm] + Hg2+ [cytosol] → H+ [cytosol] + Hg2+ [periplasm]
   Genes: EC55989_4393

68. magnesium (Mg+2) transport in/out via proton antiport (periplasm)
   2 H+ [cytosol] + magnesium [periplasm] ⇌ 2 H+ [periplasm] + magnesium [cytosol]

69. magnesium (+2) transport in via diffusion
   magnesium [periplasm] → magnesium [cytosol]
   Genes: EC55989_4289

70. Magnesium (Mg+2) ABC transporter (ubtake, periplasm), EC 3.6.3.2
   ATP [cytosol] + H2O [cytosol] + magnesium [periplasm] → ADP [cytosol] + H+ [cytosol] + magnesium [cytosol] + Phosphate [cytosol]
   Genes: EC55989_4800

71. molybdate transport via ABC system (periplasm), EC 3.6.3.29
   ATP [cytosol] + H2O [cytosol] + Molybdate [periplasm] → ADP [cytosol] + H+ [cytosol] + Molybdate [cytosol] + Phosphate [cytosol]
   Genes: (EC55989_0743 and EC55989_0744 and EC55989_0745) or (EC55989_2711 and EC55989_2713 and EC55989_2712 and EC55989_4395) or (EC55989_2711 and EC55989_2714 and EC55989_2713 and EC55989_2712)

72. nitrious oxide transport (diffusion)
   Nitrous oxide [periplasm] ⇌ Nitrous oxide [cytosol]
   Genes: none (spontaneous)

73. sodium proton antiporter (H:NA is 1.5) (periplasm)
   3 H+ [periplasm] + 2 Sodium [cytosol] → 3 H+ [cytosol] + 2 Sodium [periplasm]
   Genes: EC55989_1281

74. sodium proton antiporter (H:NA is 2) (periplasm)
   2 H+ [periplasm] + Sodium [cytosol] → 2 H+ [cytosol] + Sodium [periplasm]
   Genes: EC55989_0016

75. sodium transport out via proton antiport (cytoplasm to periplasm)
   H+ [periplasm] + Sodium [cytosol] → H+ [cytosol] + Sodium [periplasm]
   Genes: EC55989_0887 or EC55989_1314

76. ammonia reversible transport (periplasm)
   Ammonium [periplasm] ⇌ Ammonium [cytosol]
   Genes: EC55989_0465 (can also be spontaneous)

77. NO transport (diffusion)
   Nitric oxide [periplasm] ⇌ Nitric oxide [cytosol]
   Genes: none (spontaneous)

78. o2 transport via diffusion (periplasm)
   O2 [periplasm] ⇌ O2 [cytosol]
   Genes: none (spontaneous)

79. phosphate reversible transport via symport (periplasm)
   H+ [periplasm] + Phosphate [periplasm] ⇌ H+ [cytosol] + Phosphate [cytosol]
   Genes: EC55989_3403

80. phosphate transport via ABC system (uptake, periplasm), EC 3.6.3.27
   ATP [cytosol] + H2O [cytosol] + Phosphate [periplasm] → ADP [cytosol] + H+ [cytosol] + 2 Phosphate [cytosol]
   Genes: EC55989_4197 and EC55989_4196 and EC55989_4198 and EC55989_4199

81. selenate transport via proton symport (periplasm)
   2 H+ [periplasm] + Selenate [periplasm] → 2 H+ [cytosol] + Selenate [cytosol]
   Genes: EC55989_2711 and EC55989_2714 and EC55989_2713 and EC55989_2712

82. selenate reductase
   Menaquinol 8 + Selenate → H2O + Menaquinone 8 + selenite  (cytosol)
   Genes: EC55989_1752 and EC55989_1753 and EC55989_1754 and EC55989_1755

83. selenate glutathione reductase
   4 Reduced glutathione + 2 H+ + selenite → Selenodiglutathione + Oxidized glutathione + 3 H2O  (cytosol)

84. selenate glutathione reductase II
   Selenodiglutathione + H+ + NADPH → Glutathiolselenolate + Reduced glutathione + NADP+  (cytosol)

85. selenate glutathione reductase III
   Glutathiolselenolate + NADPH → Reduced glutathione + NADP+ + Selenide  (cytosol)

86. arsenate reductase, EC 1.20.4.1
   arsenate + 2 Reduced glutathione → arsenite + Oxidized glutathione + H2O  (cytosol)
   Genes: EC55989_3944 and EC55989_1177

87. selenite transport via proton symport (periplasm)
   H+ [periplasm] + selenite [periplasm] → H+ [cytosol] + selenite [cytosol]
   Genes: EC55989_2711 and EC55989_2714 and EC55989_2713 and EC55989_2712

88. SO2 transport via diffusion (periplasm)
   sulfur dioxide [periplasm] ⇌ sulfur dioxide [cytosol]
   Genes: none (spontaneous)

89. sulfate transport in via proton symport (periplasm to cytoplasm)
   H+ [periplasm] + Sulfate [periplasm] → H+ [cytosol] + Sulfate [cytosol]
   Genes: EC55989_1302

90. sulfate transport via ABC system (periplasm), EC 3.6.3.25
   ATP [cytosol] + H2O [cytosol] + Sulfate [periplasm] → ADP [cytosol] + H+ [cytosol] + Phosphate [cytosol] + Sulfate [cytosol]
   Genes: (EC55989_2711 and EC55989_2714 and EC55989_2713 and EC55989_2712) or (EC55989_0743 and EC55989_0744 and EC55989_0745) or (EC55989_2711 and EC55989_2713 and EC55989_2712 and EC55989_4395)

91. thiosulfate transport via ABC system (periplasm), EC 3.6.3.25
   ATP [cytosol] + H2O [cytosol] + Thiosulfate [periplasm] → ADP [cytosol] + H+ [cytosol] + Phosphate [cytosol] + Thiosulfate [cytosol]
   Genes: (EC55989_2711 and EC55989_2714 and EC55989_2713 and EC55989_2712) or (EC55989_2711 and EC55989_2713 and EC55989_2712 and EC55989_4395)

92. tungstate transport via ABC system (periplasm), EC 3.6.3.55
   ATP [cytosol] + H2O [cytosol] + tungstate [periplasm] → ADP [cytosol] + H+ [cytosol] + Phosphate [cytosol] + tungstate [cytosol]
   Genes: EC55989_0743 and EC55989_0744 and EC55989_0745

93. Salmochelin S4 Fe III transport via ABC system periplasm
   ATP [cytosol] + H2O [cytosol] + Salmochelin-S4-Fe-III [periplasm] → ADP [cytosol] + H+ [cytosol] + Phosphate [cytosol] + Salmochelin-S4-Fe-III [cytosol]
   Genes: EC55989_0584 and EC55989_0580 and EC55989_0582 and EC55989_0581

94. Salmochelin S4 Fe III binding spontaneous
   Fe3+ + Salmochelin-S4 → Salmochelin-S4-Fe-III  (extracellular space)
   Genes: none (spontaneous)

95. Salmochelin s2 Fe III sequestration
   Fe3+ + Salmochelin-S2 → Salmochelin-S2-Fe-III  (extracellular space)
   Genes: none (spontaneous)

96. Salmochelin s2 Fe III transport via ABC system periplasm
   ATP [cytosol] + H2O [cytosol] + Salmochelin-S2-Fe-III [periplasm] → ADP [cytosol] + H+ [cytosol] + Phosphate [cytosol] + Salmochelin-S2-Fe-III [cytosol]
   Genes: EC55989_0584 and EC55989_0580 and EC55989_0582 and EC55989_0581

97. Cadmium (Cd+2) ABC transporter (periplasm), EC 3.6.3.3, 3.6.3.46
   ATP [cytosol] + Cadmium [cytosol] + H2O [cytosol] → ADP [cytosol] + Cadmium [periplasm] + H+ [cytosol] + Phosphate [cytosol]
   Genes: EC55989_3877

98. cadmium (+2) transport in via permease (no H+)
   Cadmium [periplasm] → Cadmium [cytosol]
   Genes: EC55989_3455

99. cadmium (Cd+2) transport out via proton antiport (periplasm)
   Cadmium [cytosol] + H+ [periplasm] → Cadmium [periplasm] + H+ [cytosol]
   Genes: EC55989_4393 or EC55989_0731

100. Cobalt (Co+2) ABC transporter (periplasm)
   ATP [cytosol] + Co2+ [cytosol] + H2O [cytosol] → ADP [cytosol] + Co2+ [periplasm] + H+ [cytosol] + Phosphate [cytosol]
   Genes: EC55989_3877

101. cobalt transport in via permease (no H+)
   Co2+ [periplasm] → Co2+ [cytosol]
   Genes: EC55989_3455 or EC55989_4289

102. cobalt (Co+2) transport out via proton antiport (periplasm)
   Co2+ [cytosol] + H+ [periplasm] → Co2+ [periplasm] + H+ [cytosol]
   Genes: EC55989_0731 or EC55989_4393

103. Potassium ABC transporter (periplasm), EC 3.6.3.10, 3.6.3.12
   ATP [cytosol] + H2O [cytosol] + potassium [periplasm] → ADP [cytosol] + H+ [cytosol] + potassium [cytosol] + Phosphate [cytosol]
   Genes: EC55989_0682 and EC55989_0681 and EC55989_0680

104. potassium transport out via proton antiport (periplasm)
   H+ [periplasm] + potassium [cytosol] → H+ [cytosol] + potassium [periplasm]
   Genes: EC55989_1314 or EC55989_0887 or EC55989_3754 or EC55989_0047

105. potassium transport in via proton symport (periplasm)
   H+ [periplasm] + potassium [periplasm] → H+ [cytosol] + potassium [cytosol]
   Genes: (EC55989_1453 and EC55989_3706 and EC55989_4324) or EC55989_1348 or EC55989_4222

106. manganese (Mn+2) transport out via proton antiport (periplasm)
   H+ [periplasm] + Mn2+ [cytosol] → H+ [cytosol] + Mn2+ [periplasm]
   Genes: EC55989_4393 or EC55989_0731

107. manganese transport in via permease (no H+)
   Mn2+ [periplasm] → Mn2+ [cytosol]
   Genes: EC55989_3455

108. Nickle (Ni+2) ABC transporter (periplasm), EC 3.6.3.24
   ATP [cytosol] + H2O [cytosol] + nickel [cytosol] → ADP [cytosol] + H+ [cytosol] + nickel [periplasm] + Phosphate [cytosol]
   Genes: EC55989_3877

109. nickel (+2) transport in via permease (no H+)
   nickel [periplasm] → nickel [cytosol]
   Genes: EC55989_4289

110. nickle (Ni+2) transport out via proton antiport (periplasm)
   H+ [periplasm] + nickel [cytosol] → H+ [cytosol] + nickel [periplasm]
   Genes: EC55989_4393 or EC55989_0731

111. nickel transport via ABC system (uptake, periplasm), EC 3.6.3.24
   ATP [cytosol] + H2O [cytosol] + nickel [periplasm] → ADP [cytosol] + H+ [cytosol] + nickel [cytosol] + Phosphate [cytosol]
   Genes: (EC55989_3884 and EC55989_3885 and EC55989_3886 and EC55989_3887 and EC55989_3888) or EC55989_4800

112. nitrite transport in via proton symport, reversible (periplasm)
   H+ [periplasm] + Nitrite [periplasm] ⇌ H+ [cytosol] + Nitrite [cytosol]
   Genes: EC55989_3773 or EC55989_1321

113. nitrate transport in via nitrite antiport (periplasm)
   Nitrite [cytosol] + Nitrate [periplasm] → Nitrite [periplasm] + Nitrate [cytosol]
   Genes: EC55989_1321

114. Zinc (Zn+2) ABC transporter, efflux (periplasm), EC 3.6.3.5
   ATP [cytosol] + H2O [cytosol] + Zinc [cytosol] → ADP [cytosol] + H+ [cytosol] + Phosphate [cytosol] + Zinc [periplasm]
   Genes: EC55989_3877

115. zinc transport in via permease (no H+)
   Zinc [periplasm] → Zinc [cytosol]
   Genes: EC55989_3455

116. zinc (Zn+2) transport out via proton antiport (periplasm)
   H+ [periplasm] + Zinc [cytosol] → H+ [cytosol] + Zinc [periplasm]
   Genes: EC55989_4393 or EC55989_0731

117. zinc (Zn+2) transport via ABC system (periplasm), EC 3.6.3.5
   ATP [cytosol] + H2O [cytosol] + Zinc [periplasm] → ADP [cytosol] + H+ [cytosol] + Phosphate [cytosol] + Zinc [cytosol]
   Genes: EC55989_2036 and EC55989_2038 and EC55989_2037

Genes: EC55989_0563, EC55989_0564, EC55989_0565, EC55989_0566, EC55989_3944, EC55989_1177, EC55989_1314, EC55989_3614, EC55989_3877, EC55989_4393, EC55989_0731, EC55989_3455, EC55989_0149, EC55989_1757, EC55989_4289, EC55989_0116, EC55989_0497, EC55989_1471, EC55989_0576, EC55989_0984, EC55989_3817, EC55989_2687, EC55989_4963, EC55989_4962, EC55989_4961, EC55989_4959, EC55989_0584, EC55989_0580, EC55989_0582, EC55989_0581, EC55989_0147, EC55989_0145, EC55989_0146, EC55989_3451, EC55989_5029, EC55989_0682, EC55989_0681, EC55989_0680, EC55989_1453, EC55989_3706, EC55989_4324, EC55989_1348, EC55989_4222, EC55989_0887, EC55989_3754, EC55989_0047, EC55989_4800, EC55989_0743, EC55989_0744, EC55989_0745, EC55989_2711, EC55989_2713, EC55989_2712, EC55989_4395, EC55989_2714, EC55989_1281, EC55989_0016, EC55989_0465, EC55989_3884, EC55989_3885, EC55989_3886, EC55989_3887, EC55989_3888, EC55989_3773, EC55989_1321, EC55989_3403, EC55989_4197, EC55989_4196, EC55989_4198, EC55989_4199, EC55989_1752, EC55989_1753, EC55989_1754, EC55989_1755, EC55989_1302, EC55989_2036, EC55989_2038, EC55989_2037

Subsystem: Inorganic Ion Transport and Metabolism